One subsystem of PlantCoreMetabolism v1.3.0 (cropsinsilico/tissue-specific-FBA-models), a genome-scale metabolic model of an organism or community that the file does not name: 5 reactions and 33 genes.

1. MALIC-NADP-RXN:Malate dehydrogenase (oxaloacetate decarboxylating) (NADP+), EC 1.1.1.40
   L-Malate + NADP → CARBON-DIOXIDE + Pyruvate + NADPH  (plastid)
   Genes: Glyma.16G077800 or Glyma.01G008500 or Glyma.18G261800 or Glyma.08G201200 or Glyma.15G019300 or Glyma.08G034300 or Glyma.05G227400 or Glyma.13G354900 or Glyma.15G204400 or Glyma.04G086300 or Glyma.18G124100 or Glyma.06G087800 or Glyma.15G241700 or Glyma.07G015700

2. PYRUVATEORTHOPHOSPHATE-DIKINASE-RXN:Pyruvate,phosphate dikinase, EC 2.7.9.1
   Pi + Pyruvate + 0.9 ATP + 0.1 aATP → AMP + PHOSPHO-ENOL-PYRUVATE + 1.55 H+ + 0.55 PPi + 0.45 bPPI  (plastid)
   Genes: Glyma.06G252400 or Glyma.17G020600 or Glyma.07G253700

3. MALIC-NADP-RXN:Malate dehydrogenase (oxaloacetate decarboxylating) (NADP+), EC 1.1.1.40
   L-Malate + NADP → Pyruvate + NADPH + CARBON-DIOXIDE  (cytoplasm)
   Genes: Glyma.16G077800 or Glyma.01G008500 or Glyma.18G261800 or Glyma.08G201200 or Glyma.15G019300 or Glyma.08G034300 or Glyma.05G227400 or Glyma.13G354900 or Glyma.15G204400 or Glyma.04G086300 or Glyma.18G124100 or Glyma.06G087800 or Glyma.15G241700 or Glyma.07G015700

4. PYRUVATEORTHOPHOSPHATE-DIKINASE-RXN:Pyruvate,phosphate dikinase, EC 2.7.9.1
   0.7 Pi + Pyruvate + 0.3 aPi + 0.35 aATP + 0.65 ATP → PHOSPHO-ENOL-PYRUVATE + 1.3 H+ + 0.65 PPi + 0.35 aPPI + AMP  (cytoplasm)
   Genes: Glyma.06G252400 or Glyma.17G020600 or Glyma.07G253700

5. PEPCARBOX-RXN:Phosphoenolpyruvate carboxylase, EC 4.1.1.31
   H2CO3 + 0.3 H+ + PHOSPHO-ENOL-PYRUVATE → OXALACETIC_ACID + 0.7 Pi + 0.3 aPi  (cytoplasm)
   Genes: Glyma.06G229900 or Glyma.12G210600 or Glyma.02G118400 or Glyma.06G277500 or Glyma.10G205500 or Glyma.13G290700 or Glyma.02G117700 or Glyma.13G270400 or Glyma.01G091000 or Glyma.02G117600 or Glyma.02G130700 or Glyma.02G118200 or Glyma.02G117900 or Glyma.12G161300 or Glyma.02G117500 or Glyma.12G229400

Genes: Glyma.06G252400, Glyma.17G020600, Glyma.07G253700, Glyma.16G077800, Glyma.01G008500, Glyma.18G261800, Glyma.08G201200, Glyma.15G019300, Glyma.08G034300, Glyma.05G227400, Glyma.13G354900, Glyma.15G204400, Glyma.04G086300, Glyma.18G124100, Glyma.06G087800, Glyma.15G241700, Glyma.07G015700, Glyma.06G229900, Glyma.12G210600, Glyma.02G118400, Glyma.06G277500, Glyma.10G205500, Glyma.13G290700, Glyma.02G117700, Glyma.13G270400, Glyma.01G091000, Glyma.02G117600, Glyma.02G130700, Glyma.02G118200, Glyma.02G117900, Glyma.12G161300, Glyma.02G117500, Glyma.12G229400

Subsystem: C4photosyntheticcarbonassimilationcycle